Phycisphaera-mikurensis (paromita98/RECONSTRUCTION-OF-GENOME-SCALE-METABOLIC-MODEL): urea cycle
Organism: Phycisphaera mikurensis
4 reactions and 3 genes.

- CO2 + H2O + NH3 + 2 ATP → 3 H+ + 2 ADP + Phosphate + Carbamoylphosphate in the cytosol. Carbon-dioxide:ammonia ligase (ADP-forming,carbamate-phosphorylating) (EC 6.3.4.16, 2.7.2.5), encoded by NC_017080_1_1314666_1311217.
- Carbamoylphosphate + Ornithine → H+ + Phosphate + Citrulline in the cytosol. Carbamoyl-phosphate:L-ornithine carbamoyltransferase (EC 2.1.3.3), no gene assigned.
- ATP + L-Aspartate + Citrulline → 2 H+ + AMP + PPi + L-Argininosuccinate in the cytosol. L-Citrulline:L-aspartate ligase (AMP-forming) (EC 6.3.4.5), encoded by NC_017080_1_2066612_2065413.
- L-Argininosuccinate ⇌ Fumarate + L-Arginine in the cytosol. 2-(Nomega-L-arginino)succinate arginine-lyase (fumarate-forming) (EC 4.3.2.1), encoded by NC_017080_1_2027475_2026237.

Genes: NC_017080_1_1314666_1311217, NC_017080_1_2027475_2026237, NC_017080_1_2066612_2065413